Pathway: Methane metabolism - Achromobacter sp. 77
KEGG pathway acho00680
Organism: Achromobacter sp. 77 (Prokaryotes > Bacteria > Betaproteobacteria > Achromobacter)
Derived from the reference map by orthology, which does not show that the pathway is active here.
Only part of this genome's gene assignments is listed here.
Class: Metabolism > Energy metabolism

[Serine biosynthesis, glycerate-3P => serine (module M00020, complete in this genome)]
1. 3-Phospho-D-glycerate => 3-Phosphonooxypyruvate. 3-Phospho-D-glycerate + NAD+ <=> 3-Phosphonooxypyruvate + NADH + H+ (R01513, EC 1.1.1.95). Catalysed by D-3-phosphoglycerate dehydrogenase / 2-oxoglutarate reductase: serA (H4P35_02160), H4P35_13880, H4P35_14790.
2. 3-Phosphonooxypyruvate => O-Phospho-L-serine. O-Phospho-L-serine + 2-Oxoglutarate <=> 3-Phosphonooxypyruvate + L-Glutamate (R04173, EC 2.6.1.52). Catalysed by phosphoserine aminotransferase: serC (H4P35_06995).
3. O-Phospho-L-serine => L-Serine. O-Phospho-L-serine + H2O <=> L-Serine + Orthophosphate (R00582, EC 3.1.3.3). Catalysed by phosphoserine phosphatase: serB (H4P35_05655).

[Formaldehyde assimilation, serine pathway (module M00346, partly present)]
1. Glycine => L-Serine. 5,10-Methylenetetrahydrofolate + Glycine + H2O <=> Tetrahydrofolate + L-Serine (R00945, EC 2.1.2.1). Catalysed by glycine hydroxymethyltransferase: H4P35_02930.
2. L-Serine => Hydroxypyruvate. L-Serine + Glyoxylate <=> Hydroxypyruvate + Glycine (R00588, EC 2.6.1.45). Catalysed by alanine-glyoxylate transaminase / serine-glyoxylate transaminase / serine-pyruvate transaminase: H4P35_10190, H4P35_11735.
3. Hydroxypyruvate => D-Glycerate. Reaction R01388.
4. D-Glycerate => 2-Phospho-D-glycerate. Reaction R08572.
5. 2-Phospho-D-glycerate <=> Phosphoenolpyruvate. 2-Phospho-D-glycerate <=> Phosphoenolpyruvate + H2O (R00658, EC 4.2.1.11). Catalysed by enolase 1/2/3: eno (H4P35_06270).
6. Phosphoenolpyruvate => Oxaloacetate. Orthophosphate + Oxaloacetate <=> H2O + Phosphoenolpyruvate + CO2 (R00345, EC 4.1.1.31). Catalysed by phosphoenolpyruvate carboxylase: ppc (H4P35_24635).
7. Oxaloacetate => (S)-Malate. (S)-Malate + NAD+ <=> Oxaloacetate + NADH + H+ (R00342, EC 1.1.1.37). Catalysed by malate dehydrogenase: H4P35_06345.
8. (S)-Malate => L-Malyl-CoA. Reaction R01256.
9. L-Malyl-CoA => Glyoxylate. Reaction R00473.
10. Glyoxylate => Glycine. Reaction R00588 (H4P35_10190, H4P35_11735), as in step 2 of module M00346.

[Formaldehyde assimilation, xylulose monophosphate pathway (module M00344, partly present)]
1. Formaldehyde => Glycerone. Reaction R01440.
2. Glycerone => Glycerone phosphate. Reaction R01011.
3. Glycerone phosphate <=> D-Fructose 1,6-bisphosphate. D-Fructose 1,6-bisphosphate <=> Glycerone phosphate + D-Glyceraldehyde 3-phosphate (R01068, EC 4.1.2.13). Catalysed by fructose-bisphosphate aldolase, class II: H4P35_20275.
4. D-Fructose 1,6-bisphosphate => D-Fructose 6-phosphate. D-Fructose 1,6-bisphosphate + H2O <=> D-Fructose 6-phosphate + Orthophosphate (R00762, EC 3.1.3.11). Catalysed by fructose-1,6-bisphosphatase I: H4P35_07770.

[Further reactions]
Acetate <=> Acetyl phosphate. ATP + Acetate <=> ADP + Acetyl phosphate (R00315, EC 2.7.2.1). Catalysed by acetate kinase: H4P35_20415.
Acetyl phosphate <=> Acetyl-CoA. Acetyl-CoA + Orthophosphate <=> CoA + Acetyl phosphate (R00230, EC 2.3.1.8). Catalysed by phosphate acetyltransferase: H4P35_11340, H4P35_20410.
Acetate <=> Acetyl-CoA. ATP + Acetate + CoA <=> AMP + Diphosphate + Acetyl-CoA (R00235, EC 6.2.1.1). Catalysed by acetyl-CoA synthetase: acs (H4P35_06155), H4P35_06295, H4P35_09710, H4P35_23565.
(2R)-3-Sulfolactate => 3-Sulfopyruvate. (2R)-3-Sulfolactate + NAD+ <=> 3-Sulfopyruvate + NADH + H+ (R07136, EC 1.1.1.37). Catalysed by malate dehydrogenase: H4P35_06345.
L-Serine => 5,10-Methylenetetrahydromethanopterin. L-Serine + 5,6,7,8-Tetrahydromethanopterin <=> 5,10-Methylenetetrahydromethanopterin + Glycine + H2O (R09099, EC 2.1.2.1). Catalysed by glycine hydroxymethyltransferase: H4P35_02930.
2-Phospho-D-glycerate <=> 3-Phospho-D-glycerate (R01518, EC 5.4.2.11). Catalysed by 2,3-bisphosphoglycerate-dependent phosphoglycerate mutase: gpmA (H4P35_25160); 2,3-bisphosphoglycerate-dependent phosphoglycerate mutase: H4P35_19955.
Formate => CO2. Formate + NAD+ <=> H+ + CO2 + NADH (R00519, EC 1.17.1.9). Catalysed by formate dehydrogenase major subunit: fdnG (H4P35_01625), fdhF (H4P35_20745); formate dehydrogenase subunit delta: H4P35_20755; formate dehydrogenase subunit gamma: H4P35_20735.
Pyruvate => Phosphoenolpyruvate. ATP + Pyruvate + H2O <=> AMP + Phosphoenolpyruvate + Orthophosphate (R00199, EC 2.7.9.2). Catalysed by pyruvate, water dikinase: ppsA (H4P35_11105).
S-(Hydroxymethyl)glutathione => S-Formylglutathione. S-(Hydroxymethyl)glutathione + NAD+ <=> S-Formylglutathione + NADH + H+ (R06983, EC 1.1.1.284). Catalysed by S-(hydroxymethyl)glutathione dehydrogenase / alcohol dehydrogenase: H4P35_01490.
S-Formylglutathione => Formate. S-Formylglutathione + H2O <=> Formate + Glutathione (R00527, EC 3.1.2.12). Catalysed by S-formylglutathione hydrolase: fghA (H4P35_00955).

[Modules complete in this genome]
Serine biosynthesis, glycerate-3P => serine (M00020)
